Purine synthesis in Streptococcus agalactiae BSU248
Subsystem of AGORA2 Streptococcus agalactiae BSU248, a genome-scale metabolic model of Streptococcus agalactiae BSU248, version 2.01. It holds 11 reactions and 10 genes.

1. adenylsuccinate lyase, EC 4.3.2.2
   N6-(1,2-Dicarboxyethyl)-AMP ⇌ AMP + Fumarate  (cytosol)
   Genes: (SAG0095_RS120960 or WP_000572890.1) or (WP_000572890.1 or SAG0095_RS120960)

2. adenylosuccinate lyase, EC 4.3.2.2
   (S)-2-[5-Amino-1-(5-phospho-D-ribosyl)imidazole-4-carboxamido]succinate ⇌ 5-Amino-1-(5-Phospho-D-ribosyl)imidazole-4-carboxamide + Fumarate  (cytosol)
   Genes: (WP_000572890.1 or SAG0095_RS120960) or (WP_000572890.1 or SAG0095_RS120960)

3. Phosphoribosylaminoimidazolecarboxamide Formyltransferase, EC 2.1.2.3
   10-Formyltetrahydrofolate + 5-Amino-1-(5-Phospho-D-ribosyl)imidazole-4-carboxamide ⇌ 5-Formamido-1-(5-phospho-D-ribosyl)imidazole-4-carboxamide + 5,6,7,8-Tetrahydrofolate  (cytosol)
   Genes: 1105279.3.69_12.peg

4. IMP Cyclohydrolase, EC 2.1.2.3, 3.5.4.10
   H2O + IMP ⇌ 5-Formamido-1-(5-phospho-D-ribosyl)imidazole-4-carboxamide  (cytosol)
   Genes: 1105279.3.69_12.peg

5. Glutamine Phosphoribosyldiphosphate Amidotransferase, EC 2.4.2.14
   L-glutamine + H2O + 5-Phospho-alpha-D-ribose 1-diphosphate → L-glutamate + Diphosphate + 5-Phospho-beta-D-ribosylamine  (cytosol)
   Genes: 1105279.3.73.peg

6. phosphoribosylglycinamide synthetase, EC 6.3.4.13
   ATP + Glycine + 5-Phospho-beta-D-ribosylamine → ADP + N1-(5-Phospho-D-ribosyl)glycinamide + H+ + phosphate  (cytosol)
   Genes: 1105279.3.56.peg

7. phosphoribosylglycinamide formyltransferase, irreversible, EC 2.1.2.2
   10-Formyltetrahydrofolate + N1-(5-Phospho-D-ribosyl)glycinamide → N2-Formyl-N1-(5-phospho-D-ribosyl)glycinamide + H+ + 5,6,7,8-Tetrahydrofolate  (cytosol)
   Genes: 1105279.3.71_3.peg

8. Phosphoribosylformylglycinamidine Synthase, EC 6.3.5.3
   ATP + N2-Formyl-N1-(5-phospho-D-ribosyl)glycinamide + L-glutamine + H2O → ADP + 2-(Formamido)-N1-(5-phospho-D-ribosyl)acetamidine + L-glutamate + H+ + phosphate  (cytosol)
   Genes: 1105279.3.74_5_6.peg or 1105279.3.74_5_6.peg

9. phosphoribosylaminoimidazole synthase, EC 6.3.3.1
   ATP + 2-(Formamido)-N1-(5-phospho-D-ribosyl)acetamidine → ADP + 5-amino-1-(5-phospho-D-ribosyl)imidazole + 2 H+ + phosphate  (cytosol)
   Genes: 1105279.3.72_8.peg

10. Phosphoribosylaminoimidazole carboxylase, EC 4.1.1.21
   5-amino-1-(5-phospho-D-ribosyl)imidazole + ATP + Bicarbonate → 5-amino-1-(5-phospho-D-ribosyl)imidazole-4-carboxylate + ADP + H+ + phosphate  (cytosol)
   Genes: 1105279.3.54_15.peg

11. phosphoribosylaminoimidazolesuccinocarboxamide synthase, EC 6.3.2.6
   5-amino-1-(5-phospho-D-ribosyl)imidazole-4-carboxylate + L-aspartate + ATP → (S)-2-[5-Amino-1-(5-phospho-D-ribosyl)imidazole-4-carboxamido]succinate + ADP + H+ + phosphate  (cytosol)
   Genes: 1105279.3.75_10.peg